Pathway: Fatty acid degradation - Halanaeroarchaeum sulfurireducens M27-SA2
KEGG pathway hsf00071
Organism: Halanaeroarchaeum sulfurireducens M27-SA2 (Prokaryotes > Archaea > Methanobacteriota > Halanaeroarchaeum)
Projected from a reference pathway through KEGG orthologs, so not all of it need apply to this organism.
Class: Metabolism > Lipid metabolism

[Reactions]
  3-Oxohexanoyl-CoA <=> Butanoyl-CoA + Acetyl-CoA. Acetyl-CoA + Butanoyl-CoA <=> CoA + 3-Oxohexanoyl-CoA (R01177, EC 2.3.1.9). Catalysed by acetyl-CoA C-acetyltransferase: acaB (HLASA_1325).
  Acetoacetyl-CoA <=> Acetyl-CoA. 2 Acetyl-CoA <=> CoA + Acetoacetyl-CoA (R00238, EC 2.3.1.9). Catalysed by acetyl-CoA C-acetyltransferase: acaB.
  Primary alcohol <=> Aldehyde. Primary alcohol + NAD+ <=> Aldehyde + NADH + H+ (R00623, EC 1.1.1.1). Catalysed by alcohol dehydrogenase, propanol-preferring: HLASA_1709.
